Glycerolipid metabolism in Chlamydophila pneumoniae (strain LPCoLN)
Subsystem of Path2Models BMID000000142650, a genome-scale metabolic model of Chlamydophila pneumoniae (strain LPCoLN). It holds 2 reactions and 4 genes.
The model assigns no subsystems; reactions are grouped by the KEGG pathway of their KEGG reaction, so a group may be only a fragment of its pathway. Arrows are two-way because the pipeline did not curate directions.

1. acyl-CoA:1-acyl-sn-glycerol-3-phosphate 2-O-acyltransferase (MNXR7806_i), EC 2.3.1.51
   a 1,2-diacylglycerol-3-phosphate + CoA <=> 1-acyl-sn-glycerol 3-phosphate + acyl-CoA  (intracellular)
   Genes: CPK_ORF00332 or CPK_ORF01086

2. acyl-CoA:sn-glycerol-3-phosphate 1-O-acyltransferase (MNXR6027_i), EC 2.3.1.15
   CoA + 1-acyl-sn-glycerol 3-phosphate <=> acyl-CoA + sn-glycerol 3-phosphate(2-)  (intracellular)
   Genes: CPK_ORF00373 or CPK_ORF00377

Genes: CPK_ORF00332, CPK_ORF01086, CPK_ORF00373, CPK_ORF00377